modelKMX_EST (edkerk/pcSecYeastSpecies): Transport (part 99 of 110)
Organism: an organism or community that the file does not name
21473 reactions and 269 genes.
The model file names no subsystems; reactions are grouped by the subsystem or pathway that their identifiers have in BiGG, VMH, KEGG or MetaCyc, so a group may be only a fragment of its pathway.

18329. symport: D-fructose, H+ [e]<=>[c] (r_1334_9_fwd)
   D-fructose [extracellular] + H+ [extracellular] → H+ [cytoplasm] + D-fructose [cytoplasm]
   Genes: KLMA_50361

18330. antiport: D-fructose vs urate [e]<=>[c] (r_1434_10_rvs)
   D-fructose [cytoplasm] + urate [extracellular] → D-fructose [extracellular] + urate [cytoplasm]
   Genes: KLMA_20402

18331. antiport: D-fructose vs urate [e]<=>[c] (r_1434_11_fwd)
   D-fructose [extracellular] + urate [cytoplasm] → D-fructose [cytoplasm] + urate [extracellular]
   Genes: KLMA_20580

18332. antiport: D-fructose vs urate [e]<=>[c] (r_1434_11_rvs)
   D-fructose [cytoplasm] + urate [extracellular] → D-fructose [extracellular] + urate [cytoplasm]
   Genes: KLMA_20580

18333. antiport: D-fructose vs urate [e]<=>[c] (r_1434_12_fwd)
   D-fructose [extracellular] + urate [cytoplasm] → D-fructose [cytoplasm] + urate [extracellular]
   Genes: KLMA_50363

18334. antiport: D-fructose vs urate [e]<=>[c] (r_1434_12_rvs)
   D-fructose [cytoplasm] + urate [extracellular] → D-fructose [extracellular] + urate [cytoplasm]
   Genes: KLMA_50363

18335. antiport: D-fructose vs urate [e]<=>[c] (r_1434_13_fwd)
   D-fructose [extracellular] + urate [cytoplasm] → D-fructose [cytoplasm] + urate [extracellular]
   Genes: KLMA_50364

18336. antiport: D-fructose vs urate [e]<=>[c] (r_1434_13_rvs)
   D-fructose [cytoplasm] + urate [extracellular] → D-fructose [extracellular] + urate [cytoplasm]
   Genes: KLMA_50364

18337. antiport: D-fructose vs urate [e]<=>[c] (r_1434_14_fwd)
   D-fructose [extracellular] + urate [cytoplasm] → D-fructose [cytoplasm] + urate [extracellular]
   Genes: KLMA_30607

18338. antiport: D-fructose vs urate [e]<=>[c] (r_1434_14_rvs)
   D-fructose [cytoplasm] + urate [extracellular] → D-fructose [extracellular] + urate [cytoplasm]
   Genes: KLMA_30607

18339. antiport: D-fructose vs urate [e]<=>[c] (r_1434_15_fwd)
   D-fructose [extracellular] + urate [cytoplasm] → D-fructose [cytoplasm] + urate [extracellular]
   Genes: KLMA_60180

18340. antiport: D-fructose vs urate [e]<=>[c] (r_1434_15_rvs)
   D-fructose [cytoplasm] + urate [extracellular] → D-fructose [extracellular] + urate [cytoplasm]
   Genes: KLMA_60180

18341. antiport: D-fructose vs urate [e]<=>[c] (r_1434_16_fwd)
   D-fructose [extracellular] + urate [cytoplasm] → D-fructose [cytoplasm] + urate [extracellular]
   Genes: KLMA_70145

18342. antiport: D-fructose vs urate [e]<=>[c] (r_1434_16_rvs)
   D-fructose [cytoplasm] + urate [extracellular] → D-fructose [extracellular] + urate [cytoplasm]
   Genes: KLMA_70145

18343. antiport: D-fructose vs urate [e]<=>[c] (r_1434_1_fwd)
   D-fructose [extracellular] + urate [cytoplasm] → D-fructose [cytoplasm] + urate [extracellular]
   Genes: KLMA_10545

18344. antiport: D-fructose vs urate [e]<=>[c] (r_1434_1_rvs)
   D-fructose [cytoplasm] + urate [extracellular] → D-fructose [extracellular] + urate [cytoplasm]
   Genes: KLMA_10545

18345. antiport: D-fructose vs urate [e]<=>[c] (r_1434_2_fwd)
   D-fructose [extracellular] + urate [cytoplasm] → D-fructose [cytoplasm] + urate [extracellular]
   Genes: KLMA_10546

18346. antiport: D-fructose vs urate [e]<=>[c] (r_1434_2_rvs)
   D-fructose [cytoplasm] + urate [extracellular] → D-fructose [extracellular] + urate [cytoplasm]
   Genes: KLMA_10546

18347. antiport: D-fructose vs urate [e]<=>[c] (r_1434_3_fwd)
   D-fructose [extracellular] + urate [cytoplasm] → D-fructose [cytoplasm] + urate [extracellular]
   Genes: KLMA_10547

18348. antiport: D-fructose vs urate [e]<=>[c] (r_1434_3_rvs)
   D-fructose [cytoplasm] + urate [extracellular] → D-fructose [extracellular] + urate [cytoplasm]
   Genes: KLMA_10547

18349. antiport: D-fructose vs urate [e]<=>[c] (r_1434_4_fwd)
   D-fructose [extracellular] + urate [cytoplasm] → D-fructose [cytoplasm] + urate [extracellular]
   Genes: KLMA_50032

18350. antiport: D-fructose vs urate [e]<=>[c] (r_1434_4_rvs)
   D-fructose [cytoplasm] + urate [extracellular] → D-fructose [extracellular] + urate [cytoplasm]
   Genes: KLMA_50032

18351. antiport: D-fructose vs urate [e]<=>[c] (r_1434_5_fwd)
   D-fructose [extracellular] + urate [cytoplasm] → D-fructose [cytoplasm] + urate [extracellular]
   Genes: KLMA_80389

18352. antiport: D-fructose vs urate [e]<=>[c] (r_1434_5_rvs)
   D-fructose [cytoplasm] + urate [extracellular] → D-fructose [extracellular] + urate [cytoplasm]
   Genes: KLMA_80389

18353. antiport: D-fructose vs urate [e]<=>[c] (r_1434_6_fwd)
   D-fructose [extracellular] + urate [cytoplasm] → D-fructose [cytoplasm] + urate [extracellular]
   Genes: KLMA_80273

18354. antiport: D-fructose vs urate [e]<=>[c] (r_1434_6_rvs)
   D-fructose [cytoplasm] + urate [extracellular] → D-fructose [extracellular] + urate [cytoplasm]
   Genes: KLMA_80273

18355. antiport: D-fructose vs urate [e]<=>[c] (r_1434_7_fwd)
   D-fructose [extracellular] + urate [cytoplasm] → D-fructose [cytoplasm] + urate [extracellular]
   Genes: KLMA_50360

18356. antiport: D-fructose vs urate [e]<=>[c] (r_1434_7_rvs)
   D-fructose [cytoplasm] + urate [extracellular] → D-fructose [extracellular] + urate [cytoplasm]
   Genes: KLMA_50360

18357. antiport: D-fructose vs urate [e]<=>[c] (r_1434_8_fwd)
   D-fructose [extracellular] + urate [cytoplasm] → D-fructose [cytoplasm] + urate [extracellular]
   Genes: KLMA_50361

18358. antiport: D-fructose vs urate [e]<=>[c] (r_1434_8_rvs)
   D-fructose [cytoplasm] + urate [extracellular] → D-fructose [extracellular] + urate [cytoplasm]
   Genes: KLMA_50361

18359. antiport: D-fructose vs urate [e]<=>[c] (r_1434_9_fwd)
   D-fructose [extracellular] + urate [cytoplasm] → D-fructose [cytoplasm] + urate [extracellular]
   Genes: KLMA_50362

18360. antiport: D-fructose vs urate [e]<=>[c] (r_1434_9_rvs)
   D-fructose [cytoplasm] + urate [extracellular] → D-fructose [extracellular] + urate [cytoplasm]
   Genes: KLMA_50362

18361. diffusion: D-fructose [e]<=>[c] (r_1585_10_fwd)
   D-fructose [extracellular] → D-fructose [cytoplasm]
   Genes: KLMA_50362

18362. diffusion: D-fructose [e]<=>[c] (r_1585_10_rvs)
   D-fructose [cytoplasm] → D-fructose [extracellular]
   Genes: KLMA_50362

18363. diffusion: D-fructose [e]<=>[c] (r_1585_11_fwd)
   D-fructose [extracellular] → D-fructose [cytoplasm]
   Genes: KLMA_20402

18364. diffusion: D-fructose [e]<=>[c] (r_1585_11_rvs)
   D-fructose [cytoplasm] → D-fructose [extracellular]
   Genes: KLMA_20402

18365. diffusion: D-fructose [e]<=>[c] (r_1585_12_fwd)
   D-fructose [extracellular] → D-fructose [cytoplasm]
   Genes: KLMA_20580

18366. diffusion: D-fructose [e]<=>[c] (r_1585_12_rvs)
   D-fructose [cytoplasm] → D-fructose [extracellular]
   Genes: KLMA_20580

18367. diffusion: D-fructose [e]<=>[c] (r_1585_13_fwd)
   D-fructose [extracellular] → D-fructose [cytoplasm]
   Genes: KLMA_70050

18368. diffusion: D-fructose [e]<=>[c] (r_1585_13_rvs)
   D-fructose [cytoplasm] → D-fructose [extracellular]
   Genes: KLMA_70050

18369. diffusion: D-fructose [e]<=>[c] (r_1585_14_fwd)
   D-fructose [extracellular] → D-fructose [cytoplasm]
   Genes: KLMA_20830

18370. diffusion: D-fructose [e]<=>[c] (r_1585_14_rvs)
   D-fructose [cytoplasm] → D-fructose [extracellular]
   Genes: KLMA_20830

18371. diffusion: D-fructose [e]<=>[c] (r_1585_15_fwd)
   D-fructose [extracellular] → D-fructose [cytoplasm]
   Genes: KLMA_30010

18372. diffusion: D-fructose [e]<=>[c] (r_1585_15_rvs)
   D-fructose [cytoplasm] → D-fructose [extracellular]
   Genes: KLMA_30010

18373. diffusion: D-fructose [e]<=>[c] (r_1585_16_fwd)
   D-fructose [extracellular] → D-fructose [cytoplasm]
   Genes: KLMA_30728

18374. diffusion: D-fructose [e]<=>[c] (r_1585_16_rvs)
   D-fructose [cytoplasm] → D-fructose [extracellular]
   Genes: KLMA_30728

18375. diffusion: D-fructose [e]<=>[c] (r_1585_17_fwd)
   D-fructose [extracellular] → D-fructose [cytoplasm]
   Genes: KLMA_80005

18376. diffusion: D-fructose [e]<=>[c] (r_1585_17_rvs)
   D-fructose [cytoplasm] → D-fructose [extracellular]
   Genes: KLMA_80005

18377. diffusion: D-fructose [e]<=>[c] (r_1585_18_fwd)
   D-fructose [extracellular] → D-fructose [cytoplasm]
   Genes: KLMA_20638

18378. diffusion: D-fructose [e]<=>[c] (r_1585_18_rvs)
   D-fructose [cytoplasm] → D-fructose [extracellular]
   Genes: KLMA_20638

18379. diffusion: D-fructose [e]<=>[c] (r_1585_19_fwd)
   D-fructose [extracellular] → D-fructose [cytoplasm]
   Genes: KLMA_50363

18380. diffusion: D-fructose [e]<=>[c] (r_1585_19_rvs)
   D-fructose [cytoplasm] → D-fructose [extracellular]
   Genes: KLMA_50363

18381. diffusion: D-fructose [e]<=>[c] (r_1585_1_fwd)
   D-fructose [extracellular] → D-fructose [cytoplasm]
   Genes: KLMA_10545

18382. diffusion: D-fructose [e]<=>[c] (r_1585_1_rvs)
   D-fructose [cytoplasm] → D-fructose [extracellular]
   Genes: KLMA_10545

18383. diffusion: D-fructose [e]<=>[c] (r_1585_20_fwd)
   D-fructose [extracellular] → D-fructose [cytoplasm]
   Genes: KLMA_50364

18384. diffusion: D-fructose [e]<=>[c] (r_1585_20_rvs)
   D-fructose [cytoplasm] → D-fructose [extracellular]
   Genes: KLMA_50364

18385. diffusion: D-fructose [e]<=>[c] (r_1585_21_fwd)
   D-fructose [extracellular] → D-fructose [cytoplasm]
   Genes: KLMA_60507

18386. diffusion: D-fructose [e]<=>[c] (r_1585_21_rvs)
   D-fructose [cytoplasm] → D-fructose [extracellular]
   Genes: KLMA_60507

18387. diffusion: D-fructose [e]<=>[c] (r_1585_22_fwd)
   D-fructose [extracellular] → D-fructose [cytoplasm]
   Genes: KLMA_30607

18388. diffusion: D-fructose [e]<=>[c] (r_1585_22_rvs)
   D-fructose [cytoplasm] → D-fructose [extracellular]
   Genes: KLMA_30607

18389. diffusion: D-fructose [e]<=>[c] (r_1585_23_fwd)
   D-fructose [extracellular] → D-fructose [cytoplasm]
   Genes: KLMA_60180

18390. diffusion: D-fructose [e]<=>[c] (r_1585_23_rvs)
   D-fructose [cytoplasm] → D-fructose [extracellular]
   Genes: KLMA_60180

18391. diffusion: D-fructose [e]<=>[c] (r_1585_24_fwd)
   D-fructose [extracellular] → D-fructose [cytoplasm]
   Genes: KLMA_40096

18392. diffusion: D-fructose [e]<=>[c] (r_1585_24_rvs)
   D-fructose [cytoplasm] → D-fructose [extracellular]
   Genes: KLMA_40096

18393. diffusion: D-fructose [e]<=>[c] (r_1585_25_fwd)
   D-fructose [extracellular] → D-fructose [cytoplasm]
   Genes: KLMA_20544

18394. diffusion: D-fructose [e]<=>[c] (r_1585_25_rvs)
   D-fructose [cytoplasm] → D-fructose [extracellular]
   Genes: KLMA_20544

18395. diffusion: D-fructose [e]<=>[c] (r_1585_26_fwd)
   D-fructose [extracellular] → D-fructose [cytoplasm]
   Genes: KLMA_70145

18396. diffusion: D-fructose [e]<=>[c] (r_1585_26_rvs)
   D-fructose [cytoplasm] → D-fructose [extracellular]
   Genes: KLMA_70145

18397. diffusion: D-fructose [e]<=>[c] (r_1585_27_fwd)
   D-fructose [extracellular] → D-fructose [cytoplasm]
   Genes: KLMA_80101

18398. diffusion: D-fructose [e]<=>[c] (r_1585_27_rvs)
   D-fructose [cytoplasm] → D-fructose [extracellular]
   Genes: KLMA_80101

18399. diffusion: D-fructose [e]<=>[c] (r_1585_2_fwd)
   D-fructose [extracellular] → D-fructose [cytoplasm]
   Genes: KLMA_10546

18400. diffusion: D-fructose [e]<=>[c] (r_1585_2_rvs)
   D-fructose [cytoplasm] → D-fructose [extracellular]
   Genes: KLMA_10546

18401. diffusion: D-fructose [e]<=>[c] (r_1585_3_fwd)
   D-fructose [extracellular] → D-fructose [cytoplasm]
   Genes: KLMA_10547

18402. diffusion: D-fructose [e]<=>[c] (r_1585_3_rvs)
   D-fructose [cytoplasm] → D-fructose [extracellular]
   Genes: KLMA_10547

18403. diffusion: D-fructose [e]<=>[c] (r_1585_4_fwd)
   D-fructose [extracellular] → D-fructose [cytoplasm]
   Genes: KLMA_50032

18404. diffusion: D-fructose [e]<=>[c] (r_1585_4_rvs)
   D-fructose [cytoplasm] → D-fructose [extracellular]
   Genes: KLMA_50032

18405. diffusion: D-fructose [e]<=>[c] (r_1585_5_fwd)
   D-fructose [extracellular] → D-fructose [cytoplasm]
   Genes: KLMA_80389

18406. diffusion: D-fructose [e]<=>[c] (r_1585_5_rvs)
   D-fructose [cytoplasm] → D-fructose [extracellular]
   Genes: KLMA_80389

18407. diffusion: D-fructose [e]<=>[c] (r_1585_6_fwd)
   D-fructose [extracellular] → D-fructose [cytoplasm]
   Genes: KLMA_70003

18408. diffusion: D-fructose [e]<=>[c] (r_1585_6_rvs)
   D-fructose [cytoplasm] → D-fructose [extracellular]
   Genes: KLMA_70003

18409. diffusion: D-fructose [e]<=>[c] (r_1585_7_fwd)
   D-fructose [extracellular] → D-fructose [cytoplasm]
   Genes: KLMA_80273

18410. diffusion: D-fructose [e]<=>[c] (r_1585_7_rvs)
   D-fructose [cytoplasm] → D-fructose [extracellular]
   Genes: KLMA_80273

18411. diffusion: D-fructose [e]<=>[c] (r_1585_8_fwd)
   D-fructose [extracellular] → D-fructose [cytoplasm]
   Genes: KLMA_50360

18412. diffusion: D-fructose [e]<=>[c] (r_1585_8_rvs)
   D-fructose [cytoplasm] → D-fructose [extracellular]
   Genes: KLMA_50360

18413. diffusion: D-fructose [e]<=>[c] (r_1585_9_fwd)
   D-fructose [extracellular] → D-fructose [cytoplasm]
   Genes: KLMA_50361

18414. diffusion: D-fructose [e]<=>[c] (r_1585_9_rvs)
   D-fructose [cytoplasm] → D-fructose [extracellular]
   Genes: KLMA_50361

18415. diffusion: urate [e]<=>[c] (r_1719_1_fwd)
   urate [cytoplasm] → urate [extracellular]
   Genes: KLMA_20691

18416. antiport: beta-D-fructose vs urate [e]<=>[c] (r_1426_9_rvs)
   beta-D-fructose [cytoplasm] + urate [extracellular] → beta-D-fructose [extracellular] + urate [cytoplasm]
   Genes: KLMA_50362

18417. diffusion: urate [e]<=>[c] (r_1719_2_fwd)
   urate [cytoplasm] → urate [extracellular]
   Genes: KLMA_60040

18418. diffusion: urate [e]<=>[c] (r_1719_1_rvs)
   urate [extracellular] → urate [cytoplasm]
   Genes: KLMA_20691

18419. diffusion: urate [e]<=>[c] (r_1719_3_fwd)
   urate [cytoplasm] → urate [extracellular]
   Genes: KLMA_20459

18420. diffusion: urate [e]<=>[c] (r_1719_2_rvs)
   urate [extracellular] → urate [cytoplasm]
   Genes: KLMA_60040

18421. diffusion: urate [e]<=>[c] (r_1719_4_fwd)
   urate [cytoplasm] → urate [extracellular]
   Genes: KLMA_80367

18422. diffusion: urate [e]<=>[c] (r_1719_3_rvs)
   urate [extracellular] → urate [cytoplasm]
   Genes: KLMA_20459

18423. diffusion: urate [e]<=>[c] (r_1719_5_fwd)
   urate [cytoplasm] → urate [extracellular]
   Genes: KLMA_50592

18424. diffusion: urate [e]<=>[c] (r_1719_4_rvs)
   urate [extracellular] → urate [cytoplasm]
   Genes: KLMA_80367

18425. diffusion: urate [e]<=>[c] (r_1719_6_fwd)
   urate [cytoplasm] → urate [extracellular]
   Genes: KLMA_10712

18426. diffusion: urate [e]<=>[c] (r_1719_5_rvs)
   urate [extracellular] → urate [cytoplasm]
   Genes: KLMA_50592

18427. diffusion: urate [e]<=>[c] (r_1719_7_fwd)
   urate [cytoplasm] → urate [extracellular]
   Genes: KLMA_50274

18428. diffusion: urate [e]<=>[c] (r_1719_6_rvs)
   urate [extracellular] → urate [cytoplasm]
   Genes: KLMA_10712

18429. diffusion: urate [e]<=>[c] (r_1719_7_rvs)
   urate [extracellular] → urate [cytoplasm]
   Genes: KLMA_50274

18430. diffusion: beta-D-fructose [e]<=>[c] (r_1568_10_fwd)
   beta-D-fructose [extracellular] → beta-D-fructose [cytoplasm]
   Genes: KLMA_50362

18431. diffusion: beta-D-fructose [e]<=>[c] (r_1568_10_rvs)
   beta-D-fructose [cytoplasm] → beta-D-fructose [extracellular]
   Genes: KLMA_50362

18432. diffusion: beta-D-fructose [e]<=>[c] (r_1568_11_fwd)
   beta-D-fructose [extracellular] → beta-D-fructose [cytoplasm]
   Genes: KLMA_20402

18433. diffusion: beta-D-fructose [e]<=>[c] (r_1568_11_rvs)
   beta-D-fructose [cytoplasm] → beta-D-fructose [extracellular]
   Genes: KLMA_20402

18434. diffusion: beta-D-fructose [e]<=>[c] (r_1568_12_fwd)
   beta-D-fructose [extracellular] → beta-D-fructose [cytoplasm]
   Genes: KLMA_20580

18435. diffusion: beta-D-fructose [e]<=>[c] (r_1568_12_rvs)
   beta-D-fructose [cytoplasm] → beta-D-fructose [extracellular]
   Genes: KLMA_20580

18436. diffusion: beta-D-fructose [e]<=>[c] (r_1568_13_fwd)
   beta-D-fructose [extracellular] → beta-D-fructose [cytoplasm]
   Genes: KLMA_70050

18437. diffusion: beta-D-fructose [e]<=>[c] (r_1568_13_rvs)
   beta-D-fructose [cytoplasm] → beta-D-fructose [extracellular]
   Genes: KLMA_70050

18438. diffusion: beta-D-fructose [e]<=>[c] (r_1568_14_fwd)
   beta-D-fructose [extracellular] → beta-D-fructose [cytoplasm]
   Genes: KLMA_20830

18439. diffusion: beta-D-fructose [e]<=>[c] (r_1568_14_rvs)
   beta-D-fructose [cytoplasm] → beta-D-fructose [extracellular]
   Genes: KLMA_20830

18440. diffusion: beta-D-fructose [e]<=>[c] (r_1568_15_fwd)
   beta-D-fructose [extracellular] → beta-D-fructose [cytoplasm]
   Genes: KLMA_30010

18441. diffusion: beta-D-fructose [e]<=>[c] (r_1568_15_rvs)
   beta-D-fructose [cytoplasm] → beta-D-fructose [extracellular]
   Genes: KLMA_30010

18442. diffusion: beta-D-fructose [e]<=>[c] (r_1568_16_fwd)
   beta-D-fructose [extracellular] → beta-D-fructose [cytoplasm]
   Genes: KLMA_30728

18443. diffusion: beta-D-fructose [e]<=>[c] (r_1568_16_rvs)
   beta-D-fructose [cytoplasm] → beta-D-fructose [extracellular]
   Genes: KLMA_30728

18444. diffusion: beta-D-fructose [e]<=>[c] (r_1568_17_fwd)
   beta-D-fructose [extracellular] → beta-D-fructose [cytoplasm]
   Genes: KLMA_80005

18445. diffusion: beta-D-fructose [e]<=>[c] (r_1568_17_rvs)
   beta-D-fructose [cytoplasm] → beta-D-fructose [extracellular]
   Genes: KLMA_80005

18446. diffusion: beta-D-fructose [e]<=>[c] (r_1568_18_fwd)
   beta-D-fructose [extracellular] → beta-D-fructose [cytoplasm]
   Genes: KLMA_20638

18447. diffusion: beta-D-fructose [e]<=>[c] (r_1568_18_rvs)
   beta-D-fructose [cytoplasm] → beta-D-fructose [extracellular]
   Genes: KLMA_20638

18448. diffusion: beta-D-fructose [e]<=>[c] (r_1568_19_fwd)
   beta-D-fructose [extracellular] → beta-D-fructose [cytoplasm]
   Genes: KLMA_50363

18449. diffusion: beta-D-fructose [e]<=>[c] (r_1568_19_rvs)
   beta-D-fructose [cytoplasm] → beta-D-fructose [extracellular]
   Genes: KLMA_50363

18450. diffusion: beta-D-fructose [e]<=>[c] (r_1568_1_fwd)
   beta-D-fructose [extracellular] → beta-D-fructose [cytoplasm]
   Genes: KLMA_10545

18451. diffusion: beta-D-fructose [e]<=>[c] (r_1568_1_rvs)
   beta-D-fructose [cytoplasm] → beta-D-fructose [extracellular]
   Genes: KLMA_10545

18452. diffusion: beta-D-fructose [e]<=>[c] (r_1568_20_fwd)
   beta-D-fructose [extracellular] → beta-D-fructose [cytoplasm]
   Genes: KLMA_50364

18453. diffusion: beta-D-fructose [e]<=>[c] (r_1568_20_rvs)
   beta-D-fructose [cytoplasm] → beta-D-fructose [extracellular]
   Genes: KLMA_50364

18454. diffusion: beta-D-fructose [e]<=>[c] (r_1568_21_fwd)
   beta-D-fructose [extracellular] → beta-D-fructose [cytoplasm]
   Genes: KLMA_60507

18455. diffusion: beta-D-fructose [e]<=>[c] (r_1568_21_rvs)
   beta-D-fructose [cytoplasm] → beta-D-fructose [extracellular]
   Genes: KLMA_60507

18456. diffusion: beta-D-fructose [e]<=>[c] (r_1568_22_fwd)
   beta-D-fructose [extracellular] → beta-D-fructose [cytoplasm]
   Genes: KLMA_30607

18457. diffusion: beta-D-fructose [e]<=>[c] (r_1568_22_rvs)
   beta-D-fructose [cytoplasm] → beta-D-fructose [extracellular]
   Genes: KLMA_30607

18458. diffusion: beta-D-fructose [e]<=>[c] (r_1568_23_fwd)
   beta-D-fructose [extracellular] → beta-D-fructose [cytoplasm]
   Genes: KLMA_60180

18459. diffusion: beta-D-fructose [e]<=>[c] (r_1568_23_rvs)
   beta-D-fructose [cytoplasm] → beta-D-fructose [extracellular]
   Genes: KLMA_60180

18460. diffusion: beta-D-fructose [e]<=>[c] (r_1568_24_fwd)
   beta-D-fructose [extracellular] → beta-D-fructose [cytoplasm]
   Genes: KLMA_40096

18461. diffusion: beta-D-fructose [e]<=>[c] (r_1568_24_rvs)
   beta-D-fructose [cytoplasm] → beta-D-fructose [extracellular]
   Genes: KLMA_40096

18462. diffusion: beta-D-fructose [e]<=>[c] (r_1568_25_fwd)
   beta-D-fructose [extracellular] → beta-D-fructose [cytoplasm]
   Genes: KLMA_20544

18463. diffusion: beta-D-fructose [e]<=>[c] (r_1568_25_rvs)
   beta-D-fructose [cytoplasm] → beta-D-fructose [extracellular]
   Genes: KLMA_20544

18464. diffusion: beta-D-fructose [e]<=>[c] (r_1568_26_fwd)
   beta-D-fructose [extracellular] → beta-D-fructose [cytoplasm]
   Genes: KLMA_70145

18465. diffusion: beta-D-fructose [e]<=>[c] (r_1568_26_rvs)
   beta-D-fructose [cytoplasm] → beta-D-fructose [extracellular]
   Genes: KLMA_70145

18466. diffusion: beta-D-fructose [e]<=>[c] (r_1568_27_fwd)
   beta-D-fructose [extracellular] → beta-D-fructose [cytoplasm]
   Genes: KLMA_80101

18467. diffusion: beta-D-fructose [e]<=>[c] (r_1568_27_rvs)
   beta-D-fructose [cytoplasm] → beta-D-fructose [extracellular]
   Genes: KLMA_80101

18468. diffusion: beta-D-fructose [e]<=>[c] (r_1568_2_fwd)
   beta-D-fructose [extracellular] → beta-D-fructose [cytoplasm]
   Genes: KLMA_10546

18469. diffusion: beta-D-fructose [e]<=>[c] (r_1568_2_rvs)
   beta-D-fructose [cytoplasm] → beta-D-fructose [extracellular]
   Genes: KLMA_10546

18470. diffusion: beta-D-fructose [e]<=>[c] (r_1568_3_fwd)
   beta-D-fructose [extracellular] → beta-D-fructose [cytoplasm]
   Genes: KLMA_10547

18471. diffusion: beta-D-fructose [e]<=>[c] (r_1568_3_rvs)
   beta-D-fructose [cytoplasm] → beta-D-fructose [extracellular]
   Genes: KLMA_10547

18472. diffusion: beta-D-fructose [e]<=>[c] (r_1568_4_fwd)
   beta-D-fructose [extracellular] → beta-D-fructose [cytoplasm]
   Genes: KLMA_50032

18473. diffusion: beta-D-fructose [e]<=>[c] (r_1568_4_rvs)
   beta-D-fructose [cytoplasm] → beta-D-fructose [extracellular]
   Genes: KLMA_50032

18474. diffusion: beta-D-fructose [e]<=>[c] (r_1568_5_fwd)
   beta-D-fructose [extracellular] → beta-D-fructose [cytoplasm]
   Genes: KLMA_80389

18475. diffusion: beta-D-fructose [e]<=>[c] (r_1568_5_rvs)
   beta-D-fructose [cytoplasm] → beta-D-fructose [extracellular]
   Genes: KLMA_80389

18476. diffusion: beta-D-fructose [e]<=>[c] (r_1568_6_fwd)
   beta-D-fructose [extracellular] → beta-D-fructose [cytoplasm]
   Genes: KLMA_70003

18477. diffusion: beta-D-fructose [e]<=>[c] (r_1568_6_rvs)
   beta-D-fructose [cytoplasm] → beta-D-fructose [extracellular]
   Genes: KLMA_70003

18478. diffusion: beta-D-fructose [e]<=>[c] (r_1568_7_fwd)
   beta-D-fructose [extracellular] → beta-D-fructose [cytoplasm]
   Genes: KLMA_80273

18479. diffusion: beta-D-fructose [e]<=>[c] (r_1568_7_rvs)
   beta-D-fructose [cytoplasm] → beta-D-fructose [extracellular]
   Genes: KLMA_80273

18480. diffusion: beta-D-fructose [e]<=>[c] (r_1568_8_fwd)
   beta-D-fructose [extracellular] → beta-D-fructose [cytoplasm]
   Genes: KLMA_50360

18481. diffusion: beta-D-fructose [e]<=>[c] (r_1568_8_rvs)
   beta-D-fructose [cytoplasm] → beta-D-fructose [extracellular]
   Genes: KLMA_50360

18482. diffusion: beta-D-fructose [e]<=>[c] (r_1568_9_fwd)
   beta-D-fructose [extracellular] → beta-D-fructose [cytoplasm]
   Genes: KLMA_50361

18483. diffusion: beta-D-fructose [e]<=>[c] (r_1568_9_rvs)
   beta-D-fructose [cytoplasm] → beta-D-fructose [extracellular]
   Genes: KLMA_50361

18484. symport: beta-D-glucose, H+ [e]<=>[c] (r_1324_10_fwd)
   H+ [extracellular] + beta-D-glucose [extracellular] → H+ [cytoplasm] + beta-D-glucose [cytoplasm]
   Genes: KLMA_50362

18485. symport: beta-D-glucose, H+ [e]<=>[c] (r_1324_10_rvs)
   H+ [cytoplasm] + beta-D-glucose [cytoplasm] → H+ [extracellular] + beta-D-glucose [extracellular]
   Genes: KLMA_50362

18486. symport: beta-D-glucose, H+ [e]<=>[c] (r_1324_11_fwd)
   H+ [extracellular] + beta-D-glucose [extracellular] → H+ [cytoplasm] + beta-D-glucose [cytoplasm]
   Genes: KLMA_20402

18487. symport: beta-D-glucose, H+ [e]<=>[c] (r_1324_11_rvs)
   H+ [cytoplasm] + beta-D-glucose [cytoplasm] → H+ [extracellular] + beta-D-glucose [extracellular]
   Genes: KLMA_20402

18488. symport: beta-D-glucose, H+ [e]<=>[c] (r_1324_12_fwd)
   H+ [extracellular] + beta-D-glucose [extracellular] → H+ [cytoplasm] + beta-D-glucose [cytoplasm]
   Genes: KLMA_20580

18489. symport: beta-D-glucose, H+ [e]<=>[c] (r_1324_12_rvs)
   H+ [cytoplasm] + beta-D-glucose [cytoplasm] → H+ [extracellular] + beta-D-glucose [extracellular]
   Genes: KLMA_20580

18490. symport: beta-D-glucose, H+ [e]<=>[c] (r_1324_13_fwd)
   H+ [extracellular] + beta-D-glucose [extracellular] → H+ [cytoplasm] + beta-D-glucose [cytoplasm]
   Genes: KLMA_70050

18491. symport: beta-D-glucose, H+ [e]<=>[c] (r_1324_13_rvs)
   H+ [cytoplasm] + beta-D-glucose [cytoplasm] → H+ [extracellular] + beta-D-glucose [extracellular]
   Genes: KLMA_70050

18492. symport: beta-D-glucose, H+ [e]<=>[c] (r_1324_14_fwd)
   H+ [extracellular] + beta-D-glucose [extracellular] → H+ [cytoplasm] + beta-D-glucose [cytoplasm]
   Genes: KLMA_20830

18493. symport: beta-D-glucose, H+ [e]<=>[c] (r_1324_14_rvs)
   H+ [cytoplasm] + beta-D-glucose [cytoplasm] → H+ [extracellular] + beta-D-glucose [extracellular]
   Genes: KLMA_20830

18494. symport: beta-D-glucose, H+ [e]<=>[c] (r_1324_15_fwd)
   H+ [extracellular] + beta-D-glucose [extracellular] → H+ [cytoplasm] + beta-D-glucose [cytoplasm]
   Genes: KLMA_30010

18495. symport: beta-D-glucose, H+ [e]<=>[c] (r_1324_15_rvs)
   H+ [cytoplasm] + beta-D-glucose [cytoplasm] → H+ [extracellular] + beta-D-glucose [extracellular]
   Genes: KLMA_30010

18496. symport: beta-D-glucose, H+ [e]<=>[c] (r_1324_16_fwd)
   H+ [extracellular] + beta-D-glucose [extracellular] → H+ [cytoplasm] + beta-D-glucose [cytoplasm]
   Genes: KLMA_30728

18497. symport: beta-D-glucose, H+ [e]<=>[c] (r_1324_16_rvs)
   H+ [cytoplasm] + beta-D-glucose [cytoplasm] → H+ [extracellular] + beta-D-glucose [extracellular]
   Genes: KLMA_30728

18498. symport: beta-D-glucose, H+ [e]<=>[c] (r_1324_17_fwd)
   H+ [extracellular] + beta-D-glucose [extracellular] → H+ [cytoplasm] + beta-D-glucose [cytoplasm]
   Genes: KLMA_80005

18499. symport: beta-D-glucose, H+ [e]<=>[c] (r_1324_17_rvs)
   H+ [cytoplasm] + beta-D-glucose [cytoplasm] → H+ [extracellular] + beta-D-glucose [extracellular]
   Genes: KLMA_80005

18500. symport: beta-D-glucose, H+ [e]<=>[c] (r_1324_18_fwd)
   H+ [extracellular] + beta-D-glucose [extracellular] → H+ [cytoplasm] + beta-D-glucose [cytoplasm]
   Genes: KLMA_20638

18501. symport: beta-D-glucose, H+ [e]<=>[c] (r_1324_18_rvs)
   H+ [cytoplasm] + beta-D-glucose [cytoplasm] → H+ [extracellular] + beta-D-glucose [extracellular]
   Genes: KLMA_20638

18502. symport: beta-D-glucose, H+ [e]<=>[c] (r_1324_19_fwd)
   H+ [extracellular] + beta-D-glucose [extracellular] → H+ [cytoplasm] + beta-D-glucose [cytoplasm]
   Genes: KLMA_50363

18503. symport: beta-D-glucose, H+ [e]<=>[c] (r_1324_19_rvs)
   H+ [cytoplasm] + beta-D-glucose [cytoplasm] → H+ [extracellular] + beta-D-glucose [extracellular]
   Genes: KLMA_50363

18504. symport: beta-D-glucose, H+ [e]<=>[c] (r_1324_1_fwd)
   H+ [extracellular] + beta-D-glucose [extracellular] → H+ [cytoplasm] + beta-D-glucose [cytoplasm]
   Genes: KLMA_10545

18505. symport: beta-D-glucose, H+ [e]<=>[c] (r_1324_1_rvs)
   H+ [cytoplasm] + beta-D-glucose [cytoplasm] → H+ [extracellular] + beta-D-glucose [extracellular]
   Genes: KLMA_10545

18506. symport: beta-D-glucose, H+ [e]<=>[c] (r_1324_20_fwd)
   H+ [extracellular] + beta-D-glucose [extracellular] → H+ [cytoplasm] + beta-D-glucose [cytoplasm]
   Genes: KLMA_50364

18507. symport: beta-D-glucose, H+ [e]<=>[c] (r_1324_20_rvs)
   H+ [cytoplasm] + beta-D-glucose [cytoplasm] → H+ [extracellular] + beta-D-glucose [extracellular]
   Genes: KLMA_50364

18508. symport: beta-D-glucose, H+ [e]<=>[c] (r_1324_21_fwd)
   H+ [extracellular] + beta-D-glucose [extracellular] → H+ [cytoplasm] + beta-D-glucose [cytoplasm]
   Genes: KLMA_60507

18509. symport: beta-D-glucose, H+ [e]<=>[c] (r_1324_21_rvs)
   H+ [cytoplasm] + beta-D-glucose [cytoplasm] → H+ [extracellular] + beta-D-glucose [extracellular]
   Genes: KLMA_60507

18510. symport: beta-D-glucose, H+ [e]<=>[c] (r_1324_22_fwd)
   H+ [extracellular] + beta-D-glucose [extracellular] → H+ [cytoplasm] + beta-D-glucose [cytoplasm]
   Genes: KLMA_30607

18511. symport: beta-D-glucose, H+ [e]<=>[c] (r_1324_22_rvs)
   H+ [cytoplasm] + beta-D-glucose [cytoplasm] → H+ [extracellular] + beta-D-glucose [extracellular]
   Genes: KLMA_30607

18512. symport: beta-D-glucose, H+ [e]<=>[c] (r_1324_23_fwd)
   H+ [extracellular] + beta-D-glucose [extracellular] → H+ [cytoplasm] + beta-D-glucose [cytoplasm]
   Genes: KLMA_60180

18513. symport: beta-D-glucose, H+ [e]<=>[c] (r_1324_23_rvs)
   H+ [cytoplasm] + beta-D-glucose [cytoplasm] → H+ [extracellular] + beta-D-glucose [extracellular]
   Genes: KLMA_60180

18514. symport: beta-D-glucose, H+ [e]<=>[c] (r_1324_24_fwd)
   H+ [extracellular] + beta-D-glucose [extracellular] → H+ [cytoplasm] + beta-D-glucose [cytoplasm]
   Genes: KLMA_70145

18515. symport: beta-D-glucose, H+ [e]<=>[c] (r_1324_24_rvs)
   H+ [cytoplasm] + beta-D-glucose [cytoplasm] → H+ [extracellular] + beta-D-glucose [extracellular]
   Genes: KLMA_70145

18516. symport: beta-D-glucose, H+ [e]<=>[c] (r_1324_25_fwd)
   H+ [extracellular] + beta-D-glucose [extracellular] → H+ [cytoplasm] + beta-D-glucose [cytoplasm]
   Genes: KLMA_80101

18517. symport: beta-D-glucose, H+ [e]<=>[c] (r_1324_25_rvs)
   H+ [cytoplasm] + beta-D-glucose [cytoplasm] → H+ [extracellular] + beta-D-glucose [extracellular]
   Genes: KLMA_80101

18518. symport: beta-D-glucose, H+ [e]<=>[c] (r_1324_2_fwd)
   H+ [extracellular] + beta-D-glucose [extracellular] → H+ [cytoplasm] + beta-D-glucose [cytoplasm]
   Genes: KLMA_10546

18519. symport: beta-D-glucose, H+ [e]<=>[c] (r_1324_2_rvs)
   H+ [cytoplasm] + beta-D-glucose [cytoplasm] → H+ [extracellular] + beta-D-glucose [extracellular]
   Genes: KLMA_10546

18520. symport: beta-D-glucose, H+ [e]<=>[c] (r_1324_3_fwd)
   H+ [extracellular] + beta-D-glucose [extracellular] → H+ [cytoplasm] + beta-D-glucose [cytoplasm]
   Genes: KLMA_10547

18521. symport: beta-D-glucose, H+ [e]<=>[c] (r_1324_3_rvs)
   H+ [cytoplasm] + beta-D-glucose [cytoplasm] → H+ [extracellular] + beta-D-glucose [extracellular]
   Genes: KLMA_10547

18522. symport: beta-D-glucose, H+ [e]<=>[c] (r_1324_4_fwd)
   H+ [extracellular] + beta-D-glucose [extracellular] → H+ [cytoplasm] + beta-D-glucose [cytoplasm]
   Genes: KLMA_50032

18523. symport: beta-D-glucose, H+ [e]<=>[c] (r_1324_4_rvs)
   H+ [cytoplasm] + beta-D-glucose [cytoplasm] → H+ [extracellular] + beta-D-glucose [extracellular]
   Genes: KLMA_50032

18524. symport: beta-D-glucose, H+ [e]<=>[c] (r_1324_5_fwd)
   H+ [extracellular] + beta-D-glucose [extracellular] → H+ [cytoplasm] + beta-D-glucose [cytoplasm]
   Genes: KLMA_80389

18525. symport: beta-D-glucose, H+ [e]<=>[c] (r_1324_5_rvs)
   H+ [cytoplasm] + beta-D-glucose [cytoplasm] → H+ [extracellular] + beta-D-glucose [extracellular]
   Genes: KLMA_80389

18526. symport: beta-D-glucose, H+ [e]<=>[c] (r_1324_6_fwd)
   H+ [extracellular] + beta-D-glucose [extracellular] → H+ [cytoplasm] + beta-D-glucose [cytoplasm]
   Genes: KLMA_70003

18527. symport: beta-D-glucose, H+ [e]<=>[c] (r_1324_6_rvs)
   H+ [cytoplasm] + beta-D-glucose [cytoplasm] → H+ [extracellular] + beta-D-glucose [extracellular]
   Genes: KLMA_70003

18528. symport: beta-D-glucose, H+ [e]<=>[c] (r_1324_7_fwd)
   H+ [extracellular] + beta-D-glucose [extracellular] → H+ [cytoplasm] + beta-D-glucose [cytoplasm]
   Genes: KLMA_80273

18529. symport: beta-D-glucose, H+ [e]<=>[c] (r_1324_7_rvs)
   H+ [cytoplasm] + beta-D-glucose [cytoplasm] → H+ [extracellular] + beta-D-glucose [extracellular]
   Genes: KLMA_80273

18530. symport: beta-D-glucose, H+ [e]<=>[c] (r_1324_8_fwd)
   H+ [extracellular] + beta-D-glucose [extracellular] → H+ [cytoplasm] + beta-D-glucose [cytoplasm]
   Genes: KLMA_50360

18531. symport: beta-D-glucose, H+ [e]<=>[c] (r_1324_8_rvs)
   H+ [cytoplasm] + beta-D-glucose [cytoplasm] → H+ [extracellular] + beta-D-glucose [extracellular]
   Genes: KLMA_50360

18532. symport: beta-D-glucose, H+ [e]<=>[c] (r_1324_9_fwd)
   H+ [extracellular] + beta-D-glucose [extracellular] → H+ [cytoplasm] + beta-D-glucose [cytoplasm]
   Genes: KLMA_50361

18533. symport: beta-D-glucose, H+ [e]<=>[c] (r_1324_9_rvs)
   H+ [cytoplasm] + beta-D-glucose [cytoplasm] → H+ [extracellular] + beta-D-glucose [extracellular]
   Genes: KLMA_50361

18534. diffusion: beta-D-glucose [e]<=>[c] (r_1569_10_fwd)
   beta-D-glucose [extracellular] → beta-D-glucose [cytoplasm]
   Genes: KLMA_50362

18535. diffusion: beta-D-glucose [e]<=>[c] (r_1569_10_rvs)
   beta-D-glucose [cytoplasm] → beta-D-glucose [extracellular]
   Genes: KLMA_50362

18536. diffusion: beta-D-glucose [e]<=>[c] (r_1569_11_fwd)
   beta-D-glucose [extracellular] → beta-D-glucose [cytoplasm]
   Genes: KLMA_20402

18537. diffusion: beta-D-glucose [e]<=>[c] (r_1569_11_rvs)
   beta-D-glucose [cytoplasm] → beta-D-glucose [extracellular]
   Genes: KLMA_20402

18538. diffusion: beta-D-glucose [e]<=>[c] (r_1569_12_fwd)
   beta-D-glucose [extracellular] → beta-D-glucose [cytoplasm]
   Genes: KLMA_20580

18539. diffusion: beta-D-glucose [e]<=>[c] (r_1569_12_rvs)
   beta-D-glucose [cytoplasm] → beta-D-glucose [extracellular]
   Genes: KLMA_20580

18540. diffusion: beta-D-glucose [e]<=>[c] (r_1569_13_fwd)
   beta-D-glucose [extracellular] → beta-D-glucose [cytoplasm]
   Genes: KLMA_70050

18541. diffusion: beta-D-glucose [e]<=>[c] (r_1569_13_rvs)
   beta-D-glucose [cytoplasm] → beta-D-glucose [extracellular]
   Genes: KLMA_70050

18542. diffusion: beta-D-glucose [e]<=>[c] (r_1569_14_fwd)
   beta-D-glucose [extracellular] → beta-D-glucose [cytoplasm]
   Genes: KLMA_20830

18543. diffusion: beta-D-glucose [e]<=>[c] (r_1569_14_rvs)
   beta-D-glucose [cytoplasm] → beta-D-glucose [extracellular]
   Genes: KLMA_20830

18544. diffusion: beta-D-glucose [e]<=>[c] (r_1569_15_fwd)
   beta-D-glucose [extracellular] → beta-D-glucose [cytoplasm]
   Genes: KLMA_30010

18545. diffusion: beta-D-glucose [e]<=>[c] (r_1569_15_rvs)
   beta-D-glucose [cytoplasm] → beta-D-glucose [extracellular]
   Genes: KLMA_30010

18546. diffusion: beta-D-glucose [e]<=>[c] (r_1569_16_fwd)
   beta-D-glucose [extracellular] → beta-D-glucose [cytoplasm]
   Genes: KLMA_30728

18547. diffusion: beta-D-glucose [e]<=>[c] (r_1569_16_rvs)
   beta-D-glucose [cytoplasm] → beta-D-glucose [extracellular]
   Genes: KLMA_30728

18548. diffusion: beta-D-glucose [e]<=>[c] (r_1569_17_fwd)
   beta-D-glucose [extracellular] → beta-D-glucose [cytoplasm]
   Genes: KLMA_80005

18549. diffusion: beta-D-glucose [e]<=>[c] (r_1569_17_rvs)
   beta-D-glucose [cytoplasm] → beta-D-glucose [extracellular]
   Genes: KLMA_80005

18550. diffusion: beta-D-glucose [e]<=>[c] (r_1569_18_fwd)
   beta-D-glucose [extracellular] → beta-D-glucose [cytoplasm]
   Genes: KLMA_20638

18551. diffusion: beta-D-glucose [e]<=>[c] (r_1569_18_rvs)
   beta-D-glucose [cytoplasm] → beta-D-glucose [extracellular]
   Genes: KLMA_20638

18552. diffusion: beta-D-glucose [e]<=>[c] (r_1569_19_fwd)
   beta-D-glucose [extracellular] → beta-D-glucose [cytoplasm]
   Genes: KLMA_50363

18553. diffusion: beta-D-glucose [e]<=>[c] (r_1569_19_rvs)
   beta-D-glucose [cytoplasm] → beta-D-glucose [extracellular]
   Genes: KLMA_50363

18554. diffusion: beta-D-glucose [e]<=>[c] (r_1569_1_fwd)
   beta-D-glucose [extracellular] → beta-D-glucose [cytoplasm]
   Genes: KLMA_10545

18555. diffusion: beta-D-glucose [e]<=>[c] (r_1569_1_rvs)
   beta-D-glucose [cytoplasm] → beta-D-glucose [extracellular]
   Genes: KLMA_10545

18556. diffusion: beta-D-glucose [e]<=>[c] (r_1569_20_fwd)
   beta-D-glucose [extracellular] → beta-D-glucose [cytoplasm]
   Genes: KLMA_50364

18557. diffusion: beta-D-glucose [e]<=>[c] (r_1569_20_rvs)
   beta-D-glucose [cytoplasm] → beta-D-glucose [extracellular]
   Genes: KLMA_50364

18558. diffusion: beta-D-glucose [e]<=>[c] (r_1569_21_fwd)
   beta-D-glucose [extracellular] → beta-D-glucose [cytoplasm]
   Genes: KLMA_60507

18559. diffusion: beta-D-glucose [e]<=>[c] (r_1569_21_rvs)
   beta-D-glucose [cytoplasm] → beta-D-glucose [extracellular]
   Genes: KLMA_60507

18560. diffusion: beta-D-glucose [e]<=>[c] (r_1569_22_fwd)
   beta-D-glucose [extracellular] → beta-D-glucose [cytoplasm]
   Genes: KLMA_30607

18561. diffusion: beta-D-glucose [e]<=>[c] (r_1569_22_rvs)
   beta-D-glucose [cytoplasm] → beta-D-glucose [extracellular]
   Genes: KLMA_30607

18562. diffusion: beta-D-glucose [e]<=>[c] (r_1569_23_fwd)
   beta-D-glucose [extracellular] → beta-D-glucose [cytoplasm]
   Genes: KLMA_60180

18563. diffusion: beta-D-glucose [e]<=>[c] (r_1569_23_rvs)
   beta-D-glucose [cytoplasm] → beta-D-glucose [extracellular]
   Genes: KLMA_60180

18564. diffusion: beta-D-glucose [e]<=>[c] (r_1569_24_fwd)
   beta-D-glucose [extracellular] → beta-D-glucose [cytoplasm]
   Genes: KLMA_40096

18565. diffusion: beta-D-glucose [e]<=>[c] (r_1569_24_rvs)
   beta-D-glucose [cytoplasm] → beta-D-glucose [extracellular]
   Genes: KLMA_40096

18566. diffusion: beta-D-glucose [e]<=>[c] (r_1569_25_fwd)
   beta-D-glucose [extracellular] → beta-D-glucose [cytoplasm]
   Genes: KLMA_20544

18567. diffusion: beta-D-glucose [e]<=>[c] (r_1569_25_rvs)
   beta-D-glucose [cytoplasm] → beta-D-glucose [extracellular]
   Genes: KLMA_20544

18568. diffusion: beta-D-glucose [e]<=>[c] (r_1569_26_fwd)
   beta-D-glucose [extracellular] → beta-D-glucose [cytoplasm]
   Genes: KLMA_70145

18569. diffusion: beta-D-glucose [e]<=>[c] (r_1569_26_rvs)
   beta-D-glucose [cytoplasm] → beta-D-glucose [extracellular]
   Genes: KLMA_70145

18570. diffusion: beta-D-glucose [e]<=>[c] (r_1569_27_fwd)
   beta-D-glucose [extracellular] → beta-D-glucose [cytoplasm]
   Genes: KLMA_80101

18571. diffusion: beta-D-glucose [e]<=>[c] (r_1569_27_rvs)
   beta-D-glucose [cytoplasm] → beta-D-glucose [extracellular]
   Genes: KLMA_80101

18572. diffusion: beta-D-glucose [e]<=>[c] (r_1569_2_fwd)
   beta-D-glucose [extracellular] → beta-D-glucose [cytoplasm]
   Genes: KLMA_10546

18573. diffusion: beta-D-glucose [e]<=>[c] (r_1569_2_rvs)
   beta-D-glucose [cytoplasm] → beta-D-glucose [extracellular]
   Genes: KLMA_10546

18574. diffusion: beta-D-glucose [e]<=>[c] (r_1569_3_fwd)
   beta-D-glucose [extracellular] → beta-D-glucose [cytoplasm]
   Genes: KLMA_10547

18575. diffusion: beta-D-glucose [e]<=>[c] (r_1569_3_rvs)
   beta-D-glucose [cytoplasm] → beta-D-glucose [extracellular]
   Genes: KLMA_10547

18576. diffusion: beta-D-glucose [e]<=>[c] (r_1569_4_fwd)
   beta-D-glucose [extracellular] → beta-D-glucose [cytoplasm]
   Genes: KLMA_50032